Cardiolipin Biosynthesis CL(i-14:0/i-17:0/a-15:0/i-12:0) (SMP0063306, PW064265)

Organism: Homo sapiens
Category: Disease

Description:
Cardiolipin (CL) is an important component of the inner mitochondrial membrane where it constitutes about 20% of the total lipid composition. It is essential for the optimal function of numerous enzymes that are involved in mitochondrial energy metabolism. (Wikipedia) Cardiolipin biosynthesis occurs mainly in the mitochondria, but there also exists an alternative synthesis route for CDP-diacylglycerol that takes place in the endoplasmic reticulum. This second route may supplement this pathway. All membrane-localized enzymes are coloured dark green in the image. First, dihydroxyacetone phosphate (or glycerone phosphate) from glycolysis is used by the cytosolic enzyme glycerol-3-phosphate dehydrogenase [NAD(+)] to synthesize sn-glycerol 3-phosphate. Second, the mitochondrial outer membrane enzyme glycerol-3-phosphate acyltransferase esterifies an acyl-group to the sn-1 position of sn-glycerol 3-phosphate to form 1-acyl-sn-glycerol 3-phosphate (lysophosphatidic acid or LPA). Third, the enzyme 1-acyl-sn-glycerol-3-phosphate acyltransferase converts LPA into phosphatidic acid (PA or 1,2-diacyl-sn-glycerol 3-phosphate) by esterifying an acyl-group to the sn-2 position of the glycerol backbone. PA is then transferred to the inner mitochondrial membrane to continue cardiolipin synthesis. Fourth, magnesium-dependent phosphatidate cytidylyltransferase catalyzes the conversion of PA into CDP-diacylglycerol. Fifth, CDP-diacylglycerol--glycerol-3-phosphate 3-phosphatidyltransferase synthesizes phosphatidylglycerophosphate (PGP). Sixth, phosphatidylglycerophosphatase and protein-tyrosine phosphatase dephosphorylates PGP to form phosphatidylglycerol (PG). Last, cardiolipin synthase catalyzes the synthesis of cardiolipin by transferring a phosphatidyl group from a second CDP-diacylglycerol to PG. It requires a divalent metal cation cofactor. Newly synthesized cardiolipins undergo remodeling, a process carried out by the enzyme tafazzin. A mutated tafazzin gene disrupts this post-synthetic remodeling and causes Barth syndrome (BTHS), an X-linked human disease (PMID: 16973164). BTHS patients seem to lack acyl specificity and consequently, many potential cardiolipin species can exist (PMID: 16226238).

Steps:
1. NADH + Dihydroxyacetone phosphate + Hydrogen Ion => NAD + Glycerol 3-phosphate; enzyme: Glycerol-3-phosphate dehydrogenase [NAD(+)], cytoplasmic (GPD1)
2. Isotetradecanoyl-CoA + Glycerol 3-phosphate => Coenzyme A + LPA(i-14:0/0:0); enzyme: Glycerol-3-phosphate acyltransferase 1, mitochondrial (GPAM)
3. LPA(i-14:0/0:0) + Isoheptadecanoyl-CoA => Coenzyme A + PA(i-14:0/i-17:0); enzyme: 1-acyl-sn-glycerol-3-phosphate acyltransferase epsilon (AGPAT5)
4. Cytidine triphosphate + PA(i-14:0/i-17:0) => CDP-DG(i-14:0/i-17:0) + Pyrophosphate; enzyme: Phosphatidate cytidylyltransferase 2 (CDS2); EC 2.7.7.41
5. CDP-DG(i-14:0/i-17:0) + Glycerol 3-phosphate => Cytidine monophosphate + PGP(i-14:0/i-17:0); enzyme: CDP-diacylglycerol--glycerol-3-phosphate 3-phosphatidyltransferase, mitochondrial (PGS1); EC 2.7.8.5
6. PGP(i-14:0/i-17:0) + Water => PG(i-14:0/i-17:0) + Phosphate; enzyme: Phosphatidylglycerophosphatase and protein-tyrosine phosphatase 1 (PTPMT1)
7. CDP-DG(a-15:0/i-12:0) + PG(i-14:0/i-17:0) => Cytidine monophosphate + CL(i-14:0/i-17:0/a-15:0/i-12:0); enzyme: Cardiolipin synthase (CRLS1)

Linked pathways:
Glycolysis via Dihydroxyacetone phosphate

Proteins:
Phosphatidate cytidylyltransferase 2 (CDS2, O95674); Cardiolipin synthase (CRLS1, Q9UJA2); CDP-diacylglycerol--glycerol-3-phosphate 3-phosphatidyltransferase, mitochondrial (PGS1, Q32NB8); Glycerol-3-phosphate acyltransferase 1, mitochondrial (GPAM, Q9HCL2); Glycerol-3-phosphate dehydrogenase [NAD(+)], cytoplasmic (GPD1, P21695); Phosphatidylglycerophosphatase and protein-tyrosine phosphatase 1 (PTPMT1, Q8WUK0); 1-acyl-sn-glycerol-3-phosphate acyltransferase epsilon (AGPAT5, Q9NUQ2)

Metabolites:
CDP-DG(a-15:0/i-12:0); CDP-DG(i-14:0/i-17:0); CL(i-14:0/i-17:0/a-15:0/i-12:0); Coenzyme A; Cytidine monophosphate; Cytidine triphosphate; Dihydroxyacetone phosphate; Glycerol 3-phosphate; Hydrogen Ion; Isoheptadecanoyl-CoA; Isotetradecanoyl-CoA; LPA(i-14:0/0:0); NAD; NADH; PA(i-14:0/i-17:0); PG(i-14:0/i-17:0); PGP(i-14:0/i-17:0); Phosphate; Pyrophosphate; Water

References:
PMID 16678169, PMID 21173190, PMID 22409430, PMID 18238778, PMID 16460752, PMID 24549054, PMID 7772607, PMID 14702039, PMID 17974005